# RNA polymerase - Helicobacter pylori XZ274
KEGG pathway hey03020
Organism: Helicobacter pylori XZ274 (Prokaryotes > Bacteria > Campylobacterota > Helicobacter)
The steps and any description are KEGG's general ones. This genome's genes are matched to them by orthology.
Class: Genetic Information Processing > Transcription

## Genes
  MWE_1393: DNA-directed RNA polymerase subunit beta/beta' [K13797; EC 2.7.7.6]
  rpoA (MWE_1501): DNA-directed RNA polymerase subunit alpha [K03040; EC 2.7.7.6]
  MWE_0670: DNA-directed RNA polymerase subunit omega [K03060; EC 2.7.7.6]
